AGORA2 Streptococcus agalactiae GB00654: Sulfur metabolism
Organism: Streptococcus agalactiae GB00654
5 reactions and 9 genes.

1. S-Alkyl-L-cysteine S-oxide alkyl-sulfenate-lyase (ACOASL)
   S-Alkyl-L-cysteine S-oxide <-> 2-aminoacrylic acid + Alkyl sulfenate  (cytosol)
   Genes: SAG0337_RS120200

2. thiol-containing-reductant:hydroperoxide oxidoreductase (H2O2OR)
   2 Aryl thiol + Hydroperoxide <-> Water + alcohol + Oxidized thiol-containing reductant (R-S-S-R)  (cytosol)
   Genes: ahpC [WP_000060538.1]

3. 2-mercaptoethanesulfonate,acetoacetate:NADP+ oxidoreductase (MESAAOR)
   Acetoacetate + Coenzyme M + Nicotinamide adenine dinucleotide phosphate <-> Carbon dioxide + Nicotinamide adenine dinucleotide phosphate - reduced + 2-(2-Oxopropylthio)ethanesulfonate  (cytosol)
   Genes: WP_000272353.1

4. Thioredoxin reductase (EC 1.8.1.9) (TRDRr)
   proton + Nicotinamide adenine dinucleotide phosphate - reduced + Oxidized thioredoxin <-> Nicotinamide adenine dinucleotide phosphate + Reduced thioredoxin  (cytosol)
   Genes: SAG0337_RS113195 or SAG0337_RS119475
   MetaNetX MNXR84310

5. Thiosulfate thiol sulfurtransferase (TSULST)
   2 Reduced glutathione + thiosulfate(2-) <-> Oxidized glutathione + Hydrogen sulfide + Sulfite  (cytosol)
   Genes: WP_000863502.1 or WP_000173347.1 or SAG0337_RS116230 or WP_000639603.1
   MetaNetX MNXR84885

Genes: SAG0337_RS120200, ahpC, WP_000272353.1, SAG0337_RS113195, SAG0337_RS119475, WP_000863502.1, WP_000173347.1, SAG0337_RS116230, WP_000639603.1